One subsystem of P1_H11 (Mvgnu/glyclact), a genome-scale metabolic model of an organism or community that the file does not name: 16 reactions and 20 genes.
The model file names no subsystems; reactions are grouped by the subsystem or pathway that their identifiers have in BiGG, VMH, KEGG or MetaCyc, so a group may be only a fragment of its pathway.

- 4-Hydroxy-L-threonine <=> Glycolaldehyde + Glycine in the cytosol. 4-hydroxy-L-threonine aldolase, encoded by NHGGOKFI_00820.
- L-Serine + 5,6,7,8-Tetrahydrofolate <=> Glycine + H2O + 5,10-Methylenetetrahydrofolate in the cytosol. Glycine hydroxymethyltransferase, reversible (EC 2.1.2.1), encoded by NHGGOKFI_03586.
- Acetyl-CoA + Glycine <=> L-2-Amino-3-oxobutanoate + CoA in the cytosol. Glycine C-acetyltransferase (EC 2.3.1.29, 2.3.1.37), encoded by NHGGOKFI_03091.
- (S)-2-Hydroxyglutarate + NAD+ <=> 2-Oxoglutarate + H+ + NADH in the cytosol. (S)-alpha-hydroxyglutarate dehydrogenase (EC 1.1.1.272, 1.1.1.399), encoded by NHGGOKFI_01828.
- NADP+ + D-Serine <=> 2-Aminomalonate semialdehyde + H+ + NADPH in the cytosol. D-serine dehydrogenase, encoded by NHGGOKFI_00315.
- NADP+ + L-Serine <=> 2-Aminomalonate semialdehyde + H+ + NADPH in the cytosol. L-serine dehydrogenase (EC 1.1.1.276), encoded by NHGGOKFI_00315 or NHGGOKFI_03797.
- ATP + (R)-Glycerate => D-Glycerate 2-phosphate + ADP + H+ in the cytosol. Glycerate kinase (EC 2.7.1.165, 2.7.1.31), encoded by NHGGOKFI_03822.
- 3-Phospho-D-glycerate + NAD+ => 3-Phosphohydroxypyruvate + H+ + NADH in the cytosol. Phosphoglycerate dehydrogenase (EC 1.1.1.95), encoded by NHGGOKFI_01828 or NHGGOKFI_03286.
- 3-Phosphohydroxypyruvate + L-Glutamate => 2-Oxoglutarate + O-Phospho-L-serine in the cytosol. Phosphoserine transaminase (EC 2.6.1.52), encoded by NHGGOKFI_00783.
- H2O + O-Phospho-L-serine => Phosphate + L-Serine in the cytosol. Phosphoserine phosphatase (L-serine) (EC 3.1.3.3), encoded by NHGGOKFI_01382 or NHGGOKFI_02115 or NHGGOKFI_03292.
- L-Serine => Ammonium + Pyruvate in the cytosol. L-serine deaminase (EC 4.3.1.15, 4.3.1.17, 4.3.1.19), encoded by NHGGOKFI_01721 or NHGGOKFI_02039 or NHGGOKFI_02168 or (NHGGOKFI_01721 and NHGGOKFI_02168).
- H2O + O-Phospho-L-serine => Phosphate + L-Serine in the periplasm. Phospho-L-serine phosphatase (periplasmic) (EC 3.1.3.3), encoded by NHGGOKFI_02923 or NHGGOKFI_04176.
- H2O + O2 + Sarcosine => Formaldehyde + Glycine + Hydrogen peroxide in the cytosol. Sarcosine oxidase (EC 1.5.3.1), encoded by NHGGOKFI_00689.
- D-Serine => Ammonium + Pyruvate in the cytosol. D-serine deaminase (EC 4.3.1.18), encoded by NHGGOKFI_03185.
- (S)-2-Hydroxyglutarate + O2 => 2-Oxoglutarate + Hydrogen peroxide in the cytosol. S-2-hydroxyglutarate oxidase, no gene assigned.
- NAD+ + L-Threonine => L-2-Amino-3-oxobutanoate + H+ + NADH in the cytosol. L-threonine dehydrogenase (EC 1.1.1.103), encoded by NHGGOKFI_03090.

Subsystem: Glycine and Serine Metabolism